Pseudomonas_E_yamanorum_MAG_02_testmultiplegenomes (TheMEMOLab/SalmonMicrobialGenomeAtlas_SMGA): Pentose phosphate pathway
Organism: an organism or community that the file does not name
17 reactions and 20 genes.
The model file names no subsystems; reactions are grouped by the subsystem or pathway that their identifiers have in BiGG, VMH, KEGG or MetaCyc, so a group may be only a fragment of its pathway.

1. D Ribose 1 5 phosphomutase, EC 5.4.2.2, 5.4.2.7
   Alpha-D-Ribose 1-phosphate ⇌ Alpha-D-Ribose 5-phosphate  (cytosol)
   Genes: Pseudomonas_E_yamanorum_MAG_02__testmultiplegenomes.RAST.CDS.495

2. ATP D ribose 5 phosphate diphosphotransferase, EC 2.7.6.1
   ATP + Alpha-D-Ribose 5-phosphate ⇌ H+ + AMP + 5-Phospho-alpha-D-ribose 1-diphosphate  (cytosol)
   Genes: Pseudomonas_E_yamanorum_MAG_02__testmultiplegenomes.RAST.CDS.4508

3. D ribose 5 phosphate aldose ketose isomerase, EC 5.3.1.6
   Alpha-D-Ribose 5-phosphate ⇌ D-Ribulose 5-phosphate  (cytosol)
   Genes: Pseudomonas_E_yamanorum_MAG_02__testmultiplegenomes.RAST.CDS.3247

4. Sedoheptulose 7 phosphate D glyceraldehyde 3 phosphate glycolaldehyde transferase, EC 2.2.1.1
   Glyceraldehyde 3-phosphate + Sedoheptulose 7-phosphate ⇌ Alpha-D-Ribose 5-phosphate + D-Xylulose 5-phosphate  (cytosol)
   Genes: Pseudomonas_E_yamanorum_MAG_02__testmultiplegenomes.RAST.CDS.1634 or Pseudomonas_E_yamanorum_MAG_02__testmultiplegenomes.RAST.CDS.4616 or Pseudomonas_E_yamanorum_MAG_02__testmultiplegenomes.RAST.CDS.4445

5. beta D Glucose NAD plus 1 oxoreductase, EC 1.1.1.118, 1.1.1.47
   NAD+ + glc_bD ⇌ H+ + NADH + D Glucono 1 5 lactone  (cytosol)
   Genes: Pseudomonas_E_yamanorum_MAG_02__testmultiplegenomes.RAST.CDS.3629

6. beta D Glucose NADP plus 1 oxoreductase, EC 1.1.1.119, 1.1.1.47
   NADP+ + glc_bD ⇌ H+ + NADPH + D Glucono 1 5 lactone  (cytosol)
   Genes: Pseudomonas_E_yamanorum_MAG_02__testmultiplegenomes.RAST.CDS.3629

7. D gluconate hydro lyase 2 dehydro 3 deoxy D gluconate forming, EC 4.2.1.140, 4.2.1.39
   D-Gluconate → H2O + 2-Dehydro-3-deoxy-D-gluconate  (cytosol)
   Genes: Pseudomonas_E_yamanorum_MAG_02__testmultiplegenomes.RAST.CDS.1968 or Pseudomonas_E_yamanorum_MAG_02__testmultiplegenomes.RAST.CDS.1191

8. ATP D Gluconate 6 phosphotransferase, EC 2.7.1.12
   ATP + D-Gluconate → H+ + ADP + 6-Phospho-D-gluconate  (cytosol)
   Genes: Pseudomonas_E_yamanorum_MAG_02__testmultiplegenomes.RAST.CDS.1915

9. 6 phospho D gluconate NADP plus 2 oxidoreductase decarboxylating, EC 1.1.1.351, 1.1.1.44
   NADP+ + 6-Phospho-D-gluconate → CO2 + NADPH + D-Ribulose 5-phosphate  (cytosol)
   Genes: Pseudomonas_E_yamanorum_MAG_02__testmultiplegenomes.RAST.CDS.3154 or Pseudomonas_E_yamanorum_MAG_02__testmultiplegenomes.RAST.CDS.3154

10. 6 phospho D gluconate NADP plus 2 oxidoreductase, EC 1.1.1.43
   NADP+ + 6-Phospho-D-gluconate ⇌ NADPH + 6-Phospho-2-dehydro-D-gluconate  (cytosol)
   Genes: Pseudomonas_E_yamanorum_MAG_02__testmultiplegenomes.RAST.CDS.4018

11. 6 Phospho D gluconate hydro lyase2 dehydro 3 deoxy 6 phospho D gluconate forming, EC 4.2.1.12
   6-Phospho-D-gluconate → H2O + 2-Dehydro-3-deoxy-D-gluconate 6-phosphate  (cytosol)
   Genes: Pseudomonas_E_yamanorum_MAG_02__testmultiplegenomes.RAST.CDS.2757

12. 2 dehydro 3 deoxy D gluconate 6 phosphate D glyceraldehyde 3 phosphate lyase, EC 4.1.2.-, 4.1.2.14
   2-Dehydro-3-deoxy-D-gluconate 6-phosphate → Pyruvate + Glyceraldehyde 3-phosphate  (cytosol)
   Genes: Pseudomonas_E_yamanorum_MAG_02__testmultiplegenomes.RAST.CDS.1185

13. sedoheptulose 7 phosphate D glyceraldehyde 3 phosphate glyceronetransferase, EC 2.2.1.2
   Glyceraldehyde 3-phosphate + Sedoheptulose 7-phosphate ⇌ D-Fructose 6-phosphate + D-Erythrose 4-phosphate  (cytosol)
   Genes: Pseudomonas_E_yamanorum_MAG_02__testmultiplegenomes.RAST.CDS.4654

14. 6 Phospho D gluconate hydro lyase2 dehydro 3 deoxy 6 phospho D gluconate forming, EC 4.2.1.12
   6-Phospho-D-gluconate → H2O + 2-Dehydro-3-deoxy-D-galactonate 6-phosphate  (cytosol)
   Genes: Pseudomonas_E_yamanorum_MAG_02__testmultiplegenomes.RAST.CDS.2757

15. D Gluconate acceptor 2 oxidoreductase, EC 1.1.99.3
   H+ + FAD + D-Gluconate ⇌ FADH2 + 2-Dehydro-D-gluconate  (cytosol)
   Genes: Pseudomonas_E_yamanorum_MAG_02__testmultiplegenomes.RAST.CDS.5050 or Pseudomonas_E_yamanorum_MAG_02__testmultiplegenomes.RAST.CDS.5049 or (Pseudomonas_E_yamanorum_MAG_02__testmultiplegenomes.RAST.CDS.90 or Pseudomonas_E_yamanorum_MAG_02__testmultiplegenomes.RAST.CDS.5051)

16. 6 Phospho D glucono 1 5 lactone lactonohydrolase, EC 3.1.1.31
   H2O + 6-phospho-D-glucono-1,5-lactone → H+ + 6-Phospho-D-gluconate  (cytosol)
   Genes: Pseudomonas_E_yamanorum_MAG_02__testmultiplegenomes.RAST.CDS.1186

17. 2 deoxy D ribose 1 phosphate 1 5 phosphomutase, EC 5.4.2.7
   2-Deoxy-D-ribose 1-phosphate ⇌ 2-Deoxy-D-ribose 5-phosphate  (cytosol)
   Genes: Pseudomonas_E_yamanorum_MAG_02__testmultiplegenomes.RAST.CDS.495

Genes: Pseudomonas_E_yamanorum_MAG_02__testmultiplegenomes.RAST.CDS.4508, Pseudomonas_E_yamanorum_MAG_02__testmultiplegenomes.RAST.CDS.3247, Pseudomonas_E_yamanorum_MAG_02__testmultiplegenomes.RAST.CDS.495, Pseudomonas_E_yamanorum_MAG_02__testmultiplegenomes.RAST.CDS.3629, Pseudomonas_E_yamanorum_MAG_02__testmultiplegenomes.RAST.CDS.3154, Pseudomonas_E_yamanorum_MAG_02__testmultiplegenomes.RAST.CDS.1968, Pseudomonas_E_yamanorum_MAG_02__testmultiplegenomes.RAST.CDS.1191, Pseudomonas_E_yamanorum_MAG_02__testmultiplegenomes.RAST.CDS.1634, Pseudomonas_E_yamanorum_MAG_02__testmultiplegenomes.RAST.CDS.4616, Pseudomonas_E_yamanorum_MAG_02__testmultiplegenomes.RAST.CDS.4445, Pseudomonas_E_yamanorum_MAG_02__testmultiplegenomes.RAST.CDS.1915, Pseudomonas_E_yamanorum_MAG_02__testmultiplegenomes.RAST.CDS.5050, Pseudomonas_E_yamanorum_MAG_02__testmultiplegenomes.RAST.CDS.5049, Pseudomonas_E_yamanorum_MAG_02__testmultiplegenomes.RAST.CDS.90, Pseudomonas_E_yamanorum_MAG_02__testmultiplegenomes.RAST.CDS.5051, Pseudomonas_E_yamanorum_MAG_02__testmultiplegenomes.RAST.CDS.4654, Pseudomonas_E_yamanorum_MAG_02__testmultiplegenomes.RAST.CDS.4018, Pseudomonas_E_yamanorum_MAG_02__testmultiplegenomes.RAST.CDS.1186, Pseudomonas_E_yamanorum_MAG_02__testmultiplegenomes.RAST.CDS.2757, Pseudomonas_E_yamanorum_MAG_02__testmultiplegenomes.RAST.CDS.1185